Path2Models BMID000000142807: Valine, leucine and isoleucine degradation
Organism: Lactobacillus brevis KB290
6 reactions and 6 genes.
The model assigns no subsystems; reactions are grouped by the KEGG pathway of their KEGG reaction, so a group may be only a fragment of its pathway. Arrows are two-way because the pipeline did not curate directions.

1. acetyl-CoA:acetoacetyl-CoA C-acetyltransferase (thioester-hydrolysing, carboxymethyl-forming), EC 2.3.3.10, 4.1.3.5
   H(+) + CoA + (3S)-3-hydroxy-3-methylglutaryl-CoA(5-) <=> acetoacetyl-CoA(4-) + H2O + acetyl-CoA(4-)  (intracellular)
   Genes: LVISKB_1307

2. Acetyl-CoA:acetyl-CoA C-acetyltransferase, EC 2.3.1.16, 2.3.1.9
   CoA + acetoacetyl-CoA(4-) <=> 2 acetyl-CoA(4-)  (intracellular)
   Genes: LVISKB_2289

3. R07603, EC 1.2.4.4
   2 H(+) + (S)-3-methyl-2-oxovalerate + Thiamine diphosphate <=> CO(2) + 2-Methyl-1-hydroxybutyl-TPP  (intracellular)
   Genes: LVISKB_1352

4. R07604, EC 1.2.4.4
   H(+) + [Dihydrolipoyllysine-residue (2-methylpropanoyl)transferase] S-(2-methylbutanoyl)dihydrolipoyllysine + Thiamine diphosphate <=> 2-Methyl-1-hydroxybutyl-TPP + Enzyme N6-(lipoyl)lysine  (intracellular)
   Genes: LVISKB_1352

5. enzyme N6-(dihydrolipoyl)lysine:NAD+ oxidoreductase, EC 1.8.1.4
   H(+) + NADH(2-) + Enzyme N6-(lipoyl)lysine <=> dihydrolipoylprotein + NAD(+)  (intracellular)
   Genes: LVISKB_1352 or LVISKB_1353 or LVISKB_1354 or LVISKB_1355

6. (S)-2-methylbutanoyl-CoA:enzyme N6-(dihydrolipoyl)lysine S-(2-methylbutanoyl)transferase, EC 2.3.1.168
   dihydrolipoylprotein + 2-methylbutanoyl-CoA <=> CoA + [Dihydrolipoyllysine-residue (2-methylpropanoyl)transferase] S-(2-methylbutanoyl)dihydrolipoyllysine  (intracellular)
   Genes: LVISKB_1352